Mycoplasmoidaceae_MAG_06__testmultiplegenomes_RAST_fbamodel_SEED_model (TheMEMOLab/SalmonMicrobialGenomeAtlas_SMGA): Glutathione metabolism
Organism: an organism or community that the file does not name
3 reactions and 5 genes.
The model file names no subsystems; reactions are grouped by the subsystem or pathway that their identifiers have in BiGG, VMH, KEGG or MetaCyc, so a group may be only a fragment of its pathway.

1. L cysteinylglycine dipeptidase (rxn00650_c0), EC 3.4.11.1, 3.4.11.2, 3.4.11.23
   H2O + Cys-Gly ⇌ Glycine + L-Cysteine  (cytosol_0)
   Genes: Mycoplasmoidaceae_MAG_06__testmultiplegenomes.RAST.CDS.928 or Mycoplasmoidaceae_MAG_06__testmultiplegenomes.RAST.CDS.1232 or (Mycoplasmoidaceae_MAG_06__testmultiplegenomes.RAST.CDS.105 or Mycoplasmoidaceae_MAG_06__testmultiplegenomes.RAST.CDS.104)

2. glutathione gamma glutamylaminopeptidase (rxn00350_c0), EC 2.3.2.2, 3.4.19.13
   Cys-Gly + L-Glutamate → GSH + H2O  (cytosol_0)
   Genes: unknown gene

3. Glutathione:hydrogen-peroxide oxidoreductase (rxn00205_c0), EC 1.11.1.9
   H2O2 + 2 GSH → 2 H2O + Oxidized glutathione  (cytosol_0)
   Genes: Mycoplasmoidaceae_MAG_06__testmultiplegenomes.RAST.CDS.251

Genes: Mycoplasmoidaceae_MAG_06__testmultiplegenomes.RAST.CDS.928, Mycoplasmoidaceae_MAG_06__testmultiplegenomes.RAST.CDS.1232, Mycoplasmoidaceae_MAG_06__testmultiplegenomes.RAST.CDS.105, Mycoplasmoidaceae_MAG_06__testmultiplegenomes.RAST.CDS.104, Mycoplasmoidaceae_MAG_06__testmultiplegenomes.RAST.CDS.251